iPN730_U (itsamit/Lachancea-kluyveri): Methane metabolism
Organism: an organism or community that the file does not name
4 reactions and 5 genes.
The model file names no subsystems; reactions are grouped by the subsystem or pathway that their identifiers have in BiGG, VMH, KEGG or MetaCyc, so a group may be only a fragment of its pathway.

- S_Formylglutathione + H2O <=> GSH + Formate + H plus in the cytosol. S Formylglutathione hydralase (EC 3.1.2.12), encoded by G_PCCGCIGL_02959.
- ATP + D fructose 6 phosphate => D fructose 1 6 bisphosphate + ADP + H plus in the cytosol. phosphofructokinase (EC 2.7.1.11), encoded by G_PCCGCIGL_00133 or G_PCCGCIGL_06872.
- D fructose 1 6 bisphosphate + H2O => Phosphate + D fructose 6 phosphate in the cytosol. fructose bisphosphatase (EC 3.1.3.11), encoded by G_PCCGCIGL_06930.
- D fructose 1 6 bisphosphate <=> Glyceraldehyde3_phosphate + Glycerone_phosphate in the cytosol. fructose bisphosphate aldolase (EC 4.1.2.13), encoded by G_PCCGCIGL_03359.

Genes: G_PCCGCIGL_02959, G_PCCGCIGL_00133, G_PCCGCIGL_06872, G_PCCGCIGL_06930, G_PCCGCIGL_03359